Glycerophospholipid metabolism in an organism or community that the file does not name
Subsystem of Faecalibacterium_SEED_model (itsamit/Type-2-diabetes), a genome-scale metabolic model of an organism or community that the file does not name. It holds 9 reactions and 7 genes.
The model file names no subsystems; reactions are grouped by the subsystem or pathway that their identifiers have in BiGG, VMH, KEGG or MetaCyc, so a group may be only a fragment of its pathway.

- H2O + Glycerophosphocholine => H+ + Glycerol-3-phosphate + Choline in the cytosol_0. sn-Glycero-3-phosphocholine glycerophosphohydrolase (EC 3.1.4.2, 3.1.4.46), encoded by fig|6666666.1102738.peg.263 or fig|6666666.1102738.peg.3075.
- NADP + Glycerol-3-phosphate <=> NADPH + H+ + Glycerone-phosphate in the cytosol_0. sn-Glycerol-3-phosphate:NADP+ 2-oxidoreductase (EC 1.1.1.94), encoded by fig|6666666.1102738.peg.2758 or fig|6666666.1102738.peg.2758.
- NAD + Glycerol-3-phosphate <=> NADH + H+ + Glycerone-phosphate in the cytosol_0. sn-Glycerol-3-phosphate:NAD+ 2-oxidoreductase (EC 1.1.1.8, 1.1.1.94), encoded by fig|6666666.1102738.peg.2758 or fig|6666666.1102738.peg.2758.
- Glycerone-phosphate + Acyl-CoA <=> CoA + Acylglycerone phosphate in the cytosol_0. Acyl-CoA:glycerone-phosphate O-acyltransferase (EC 2.3.1.42), encoded by fig|6666666.1102738.peg.2734.
- FAD + H+ + Glycerol-3-phosphate <=> Glycerone-phosphate + FADH2 in the cytosol_0. sn-Glycerol-3-phosphate:(acceptor) 2-oxidoreductase (EC 1.1.5.3, 1.1.99.5), encoded by fig|6666666.1102738.peg.1175.
- H2O + Glycerophosphoethanolamine <=> H+ + Glycerol-3-phosphate + Aminoethanol in the cytosol_0. sn-Glycero-3-phosphoethanolamine glycerophosphohydrolase (EC 3.1.4.2, 3.1.4.46), encoded by fig|6666666.1102738.peg.263 or fig|6666666.1102738.peg.3075.
- Glycerol-3-phosphate + CTP => PPi + CDPglycerol in the cytosol_0. CTP:sn-glycerol-3-phosphate cytidylyltransferase (EC 2.7.7.39), encoded by unknown gene.
- Aminoethanol => NH3 + Acetaldehyde in the cytosol_0. ethanolamine ammonia lyase acetaldehyde forming (EC 4.3.1.7), encoded by fig|6666666.1102738.peg.2183.
- CTP + Phosphoethanolamine <=> PPi + CDPethanolamine in the cytosol_0. CTP:ethanolamine-phosphate cytidylyltransferase (EC 2.7.7.14), encoded by fig|6666666.1102738.peg.984.

Genes: fig|6666666.1102738.peg.2183, fig|6666666.1102738.peg.2758, fig|6666666.1102738.peg.263, fig|6666666.1102738.peg.3075, fig|6666666.1102738.peg.984, fig|6666666.1102738.peg.2734, fig|6666666.1102738.peg.1175